Pathway: Biosynthesis of cofactors - Pseudonocardia autotrophica (part 2 of 2)
KEGG pathway paut01240
Organism: Pseudonocardia autotrophica (Prokaryotes > Bacteria > Actinomycetota > Pseudonocardia)
The steps and any description are KEGG's general ones. This genome's genes are matched to them by orthology.

## Cobalamin biosynthesis, cobyrinate a,c-diamide => cobalamin (module M00122, partly present)
Step 8: Adenosine-GDP-cobinamide + alpha-Ribazole => Cobamide coenzyme. Cobamide coenzyme + GMP <=> Adenosine-GDP-cobinamide + alpha-Ribazole (R05223, EC 2.7.8.26). Catalysed by adenosylcobinamide-GDP ribazoletransferase: cobS (Pdca_24690).

## De novo pyrimidine biosynthesis, glutamine (+ PRPP) => UMP (module M00051, partly present)
Step 1: L-Glutamine => Carbamoyl phosphate. 2 ATP + L-Glutamine + HCO3- + H2O <=> 2 ADP + Orthophosphate + L-Glutamate + Carbamoyl phosphate (R00575, EC 6.3.5.5). Catalysed by carbamoyl-phosphate synthase large subunit: carB (Pdca_31480), Pdca_53080; carbamoyl-phosphate synthase small subunit: Pdca_31470.
Step 2: Carbamoyl phosphate => N-Carbamoyl-L-aspartate. Carbamoyl phosphate + L-Aspartate <=> Orthophosphate + N-Carbamoyl-L-aspartate (R01397, EC 2.1.3.2). Catalysed by aspartate carbamoyltransferase catalytic subunit: pyrB (Pdca_31450).
Step 3: N-Carbamoyl-L-aspartate => (S)-Dihydroorotate. (S)-Dihydroorotate + H2O <=> N-Carbamoyl-L-aspartate (R01993, EC 3.5.2.3). Catalysed by dihydroorotase: pyrC_1 (Pdca_22680), pyrC_2 (Pdca_31460), Pdca_65510, Pdca_66480.
Step 4: (S)-Dihydroorotate => Orotate. (S)-Dihydroorotate + Quinone <=> Orotate + Hydroquinone (R01868, EC 1.3.5.2). Catalysed by dihydroorotate dehydrogenase: pyrD (Pdca_06400).
Step 5: Orotate + 5-Phospho-alpha-D-ribose 1-diphosphate => Orotidine 5'-phosphate. Orotidine 5'-phosphate + Diphosphate <=> Orotate + 5-Phospho-alpha-D-ribose 1-diphosphate (R01870, EC 2.4.2.10). Catalysed by orotate phosphoribosyltransferase: pyrE (Pdca_66140).
Step 6: Orotidine 5'-phosphate => UMP. Orotidine 5'-phosphate <=> UMP + CO2 (R00965, EC 4.1.1.23). Catalysed by orotidine-5'-phosphate decarboxylase: pyrF_1 (Pdca_09560), pyrF_2 (Pdca_31490).

## Thiamine biosynthesis, prokaryotes, AIR (+ DXP/glycine) => TMP/TPP (module M00895, partly present)
Step 1: Sulfur-carrier protein => Adenylyl-[sulfur-carrier protein]. Reaction R07459. No gene is listed for this step.
Step 2: Adenylyl-[sulfur-carrier protein] => Thiocarboxy-[sulfur-carrier protein]. Reaction R07461. No gene is listed for this step.
Step 3: New starting compound: Glycine => Iminoglycine. Glycine + Oxygen <=> Iminoglycine + Hydrogen peroxide (R07463, EC 1.4.3.19). Catalysed by glycine oxidase: thiO (Pdca_62760).
Step 4: 1-Deoxy-D-xylulose 5-phosphate + Iminoglycine + Thiocarboxy-[sulfur-carrier protein] => 2-[(2R,5Z)-2-Carboxy-4-methylthiazol-5(2H)-ylidene]ethyl phosphate. 1-Deoxy-D-xylulose 5-phosphate + Iminoglycine + Thiocarboxy-[sulfur-carrier protein] <=> 2-[(2R,5Z)-2-Carboxy-4-methylthiazol-5(2H)-ylidene]ethyl phosphate + Sulfur-carrier protein + 2 H2O (R10247, EC 2.8.1.10). Catalysed by thiazole synthase: thiG (Pdca_62740).
Step 5: 2-[(2R,5Z)-2-Carboxy-4-methylthiazol-5(2H)-ylidene]ethyl phosphate => 2-(2-Carboxy-4-methylthiazol-5-yl)ethyl phosphate. Reaction R09977. No gene is listed for this step.
Step 6: New starting compound: Aminoimidazole ribotide => 4-Amino-2-methyl-5-(phosphooxymethyl)pyrimidine. Aminoimidazole ribotide + S-Adenosyl-L-methionine <=> 4-Amino-2-methyl-5-(phosphooxymethyl)pyrimidine + 5'-Deoxyadenosine + L-Methionine + Formate + CO (R03472, EC 4.1.99.17). Catalysed by phosphomethylpyrimidine synthase: thiC (Pdca_62290).
Step 7: 4-Amino-2-methyl-5-(phosphooxymethyl)pyrimidine => 4-Amino-5-hydroxymethyl-2-methylpyrimidine diphosphate. ATP + 4-Amino-2-methyl-5-(phosphooxymethyl)pyrimidine <=> ADP + 4-Amino-5-hydroxymethyl-2-methylpyrimidine diphosphate (R04509, EC 2.7.4.7). Catalysed by hydroxymethylpyrimidine/phosphomethylpyrimidine kinase: thiD (Pdca_62280).
Step 8: 4-Amino-5-hydroxymethyl-2-methylpyrimidine diphosphate + 2-(2-Carboxy-4-methylthiazol-5-yl)ethyl phosphate => Thiamin monophosphate. 4-Amino-5-hydroxymethyl-2-methylpyrimidine diphosphate + 2-(2-Carboxy-4-methylthiazol-5-yl)ethyl phosphate <=> Thiamin monophosphate + Diphosphate + CO2 (R10712, EC 2.5.1.3). Catalysed by thiamine-phosphate pyrophosphorylase: thiE (Pdca_62770).
Step 9: Thiamin monophosphate => Thiamin diphosphate. ATP + Thiamin monophosphate <=> ADP + Thiamin diphosphate (R00617, EC 2.7.4.16). Catalysed by thiamine-monophosphate kinase: thiL (Pdca_18020).

## NAD biosynthesis, tryptophan => quinolinate => NAD (module M00912, partly present)
Step 1: L-Tryptophan => L-Formylkynurenine. L-Tryptophan + Oxygen <=> L-Formylkynurenine (R00678, EC 1.13.11.11). Catalysed by tryptophan 2,3-dioxygenase: kynA (Pdca_12750).
Step 2: L-Formylkynurenine => L-Kynurenine. Reaction R01959. No gene is listed for this step.
Step 3: L-Kynurenine => 3-Hydroxy-L-kynurenine. Reaction R01960. No gene is listed for this step.
Step 4: 3-Hydroxy-L-kynurenine => 3-Hydroxyanthranilate. 3-Hydroxy-L-kynurenine + H2O <=> 3-Hydroxyanthranilate + L-Alanine (R02668, EC 3.7.1.3). Catalysed by kynureninase: Pdca_12760.
Step 5: 3-Hydroxyanthranilate => 2-Amino-3-carboxymuconate semialdehyde. Reaction R02665. No gene is listed for this step.
Step 6: 2-Amino-3-carboxymuconate semialdehyde => Quinolinate. Quinolinate + H2O <=> 2-Amino-3-carboxymuconate semialdehyde (R04293). Non-enzymatic.
Step 7: Quinolinate => Nicotinate D-ribonucleotide. Reaction R03348 (nadC), as in step 3 of module M00115.
Step 8: Nicotinate D-ribonucleotide => Deamino-NAD+. Reaction R03005 (nadD), as in step 4 of module M00115.
Step 9: Deamino-NAD+ => NAD+. Reaction R00257 (nadE), as in step 5 of module M00115.

## Molybdenum cofactor biosynthesis, GTP => molybdenum cofactor (module M00880, partly present)
Step 1: GTP => (8S)-3',8-Cyclo-7,8-dihydroguanosine 5'-triphosphate. GTP + S-Adenosyl-L-methionine + Reduced acceptor <=> (8S)-3',8-Cyclo-7,8-dihydroguanosine 5'-triphosphate + 5'-Deoxyadenosine + L-Methionine + Acceptor (R09394, EC 4.1.99.22). Catalysed by GTP 3',8-cyclase: moaA (Pdca_61240).
Step 2: (8S)-3',8-Cyclo-7,8-dihydroguanosine 5'-triphosphate => Precursor Z. (8S)-3',8-Cyclo-7,8-dihydroguanosine 5'-triphosphate + H2O <=> Precursor Z + Diphosphate (R11372, EC 4.6.1.17). Catalysed by cyclic pyranopterin monophosphate synthase: moaC (Pdca_62570).
Step 3: Precursor Z => Molybdopterin. Precursor Z + 2 Thiocarboxy-[sulfur-carrier protein] <=> Molybdopterin + 2 Sulfur-carrier protein (R09395, EC 2.8.1.12). Catalysed by molybdopterin synthase catalytic subunit: Pdca_62590.
Step 4: Molybdopterin => Adenylated molybdopterin. Reaction R09726. No gene is listed for this step.
Step 5: Adenylated molybdopterin => Molybdoenzyme molybdenum cofactor. Adenylated molybdopterin + Molybdate <=> Molybdoenzyme molybdenum cofactor + AMP + H2O (R09735, EC 2.10.1.1). Catalysed by molybdopterin molybdotransferase: moeA_1 (Pdca_09120), moeA_2 (Pdca_62420).

## C1-unit interconversion, prokaryotes (module M00140, partly present)
Step 1: Tetrahydrofolate => 5,10-Methylenetetrahydrofolate. 5,10-Methylenetetrahydrofolate + Glycine + H2O <=> Tetrahydrofolate + L-Serine (R00945, EC 2.1.2.1). Catalysed by glycine hydroxymethyltransferase: glyA_1 (Pdca_14160), glyA_2 (Pdca_55130), glyA_3 (Pdca_63190).
Step 2: 5,10-Methylenetetrahydrofolate <=> 5,10-Methenyltetrahydrofolate. 5,10-Methylenetetrahydrofolate + NADP+ <=> 5,10-Methenyltetrahydrofolate + NADPH (R01220, EC 1.5.1.5). Catalysed by methylenetetrahydrofolate dehydrogenase (NADP+) / methenyltetrahydrofolate cyclohydrolase: folD_1 (Pdca_04050), folD_2 (Pdca_09700), folD_3 (Pdca_14230), folD_4 (Pdca_57350).
Step 3: 5,10-Methenyltetrahydrofolate <=> 10-Formyltetrahydrofolate. 5,10-Methenyltetrahydrofolate + H2O <=> 10-Formyltetrahydrofolate + H+ (R01655, EC 3.5.4.9). Catalysed by methylenetetrahydrofolate dehydrogenase (NADP+) / methenyltetrahydrofolate cyclohydrolase: folD_1, folD_2, folD_3, folD_4; methenyltetrahydrofolate cyclohydrolase: Pdca_14220.
Step 4: 10-Formyltetrahydrofolate => Tetrahydrofolate. Reaction R00943. No gene is listed for this step.

## Further reactions
Cobalt-sirohydrochlorin => Cobalt-factor III. Cobalt-sirohydrochlorin + S-Adenosyl-L-methionine <=> Cobalt-factor III + S-Adenosyl-L-homocysteine (R05808, EC 2.1.1.151). Catalysed by precorrin-2 C20-methyltransferase / precorrin-3B C17-methyltransferase: Pdca_27080.
Cobalt-precorrin 4 => Cobalt-precorrin 5A. Cobalt-precorrin 4 + S-Adenosyl-L-methionine <=> Cobalt-precorrin 5A + S-Adenosyl-L-homocysteine (R05810, EC 2.1.1.271). Catalysed by precorrin-4/cobalt-precorrin-4 C11-methyltransferase: cobM.
Cobalt-precorrin 5A => Cobalt-precorrin 5B. Cobalt-precorrin 5A + H2O <=> Cobalt-precorrin 5B + Acetaldehyde (R07772, EC 3.7.1.12). Catalysed by cobalt-precorrin 5A hydrolase: Pdca_43710.
Cobalt-precorrin 6 => Cobalt-dihydro-precorrin 6. Cobalt-precorrin 6 + NADH + H+ <=> Cobalt-dihydro-precorrin 6 + NAD+ (R05812, EC 1.3.1.106). Catalysed by precorrin-6A/cobalt-precorrin-6A reductase: Pdca_27040.
Cobalt-dihydro-precorrin 6 => Cobalt-precorrin 7. Cobalt-dihydro-precorrin 6 + S-Adenosyl-L-methionine <=> Cobalt-precorrin 7 + S-Adenosyl-L-homocysteine + CO2 (R07774, EC 2.1.1.196). Catalysed by precorrin-6B C5,15-methyltransferase / cobalt-precorrin-6B C5,C15-methyltransferase: Pdca_35780.
Cobalt-precorrin 7 => Cobalt-precorrin 8. Cobalt-precorrin 7 + S-Adenosyl-L-methionine <=> Cobalt-precorrin 8 + S-Adenosyl-L-homocysteine (R07775, EC 2.1.1.289). Catalysed by precorrin-6B C5,15-methyltransferase / cobalt-precorrin-6B C5,C15-methyltransferase: Pdca_35780.
Cobalt-precorrin 8 <=> Cobyrinate (R05814, EC 5.4.99.60). Catalysed by precorrin-8X/cobalt-precorrin-8 methylmutase: cobH.
Cobyrinate => Cob(II)yrinate a,c diamide. Cobyrinate + 2 L-Glutamine + 2 ATP + 2 H2O <=> Cob(II)yrinate a,c diamide + 2 L-Glutamate + 2 ADP + 2 Orthophosphate (R05815, EC 6.3.5.11). Catalysed by cobyrinic acid a,c-diamide synthase: cobB_1.
Malonyl-[acp] methyl ester => 3-Ketoglutaryl-[acp] methyl ester. Malonyl-[acp] methyl ester + Malonyl-[acyl-carrier protein] <=> 3-Ketoglutaryl-[acp] methyl ester + CO2 + Acyl-carrier protein (R10115, EC 2.3.1.179). Catalysed by 3-oxoacyl-[acyl-carrier-protein] synthase II: fabF (Pdca_20590).
3-Ketoglutaryl-[acp] methyl ester => 3-Hydroxyglutaryl-[acp] methyl ester. 3-Ketoglutaryl-[acp] methyl ester + NADPH + H+ <=> 3-Hydroxyglutaryl-[acp] methyl ester + NADP+ (R10116, EC 1.1.1.100). Catalysed by 3-oxoacyl-[acyl-carrier protein] reductase: Pdca_03710, Pdca_07740, Pdca_08170, fabG_2 (Pdca_08300), fabG_4 (Pdca_19350), fabG_5 (Pdca_25010), fabG_6 (Pdca_25130), Pdca_26420, Pdca_32750, Pdca_35380, Pdca_37160, Pdca_39730, Pdca_47730, Pdca_49040, Pdca_53840, fabG_12 (Pdca_64400).
Glutaryl-[acp] methyl ester => 3-Ketopimeloyl-[acp] methyl ester. Glutaryl-[acp] methyl ester + Malonyl-[acyl-carrier protein] <=> 3-Ketopimeloyl-[acp] methyl ester + CO2 + Acyl-carrier protein (R10119, EC 2.3.1.179). Catalysed by 3-oxoacyl-[acyl-carrier-protein] synthase II: fabF.
3-Ketopimeloyl-[acp] methyl ester => 3-Hydroxypimeloyl-[acp] methyl ester. 3-Ketopimeloyl-[acp] methyl ester + NADPH + H+ <=> 3-Hydroxypimeloyl-[acp] methyl ester + NADP+ (R10120, EC 1.1.1.100). Catalysed by 3-oxoacyl-[acyl-carrier protein] reductase: Pdca_03710, Pdca_07740, Pdca_08170, fabG_2, fabG_4, fabG_5, fabG_6, Pdca_26420, Pdca_32750, Pdca_35380, Pdca_37160, Pdca_39730, Pdca_47730, Pdca_49040, Pdca_53840, fabG_12.
4-Hydroxy-3-polyprenylbenzoate => 2-Polyprenylphenol. 2-Polyprenylphenol + CO2 <=> 4-Hydroxy-3-polyprenylbenzoate (R04985, EC 4.1.1.98). Catalysed by flavin prenyltransferase: ubiX (Pdca_67660).
2-Methoxy-6-all-trans-polyprenyl-1,4-benzoquinol => 5-Methoxy-2-methyl-3-(all-trans-polyprenyl)benzene-1,4-diol. S-Adenosyl-L-methionine + 2-Methoxy-6-all-trans-polyprenyl-1,4-benzoquinol <=> S-Adenosyl-L-homocysteine + 5-Methoxy-2-methyl-3-(all-trans-polyprenyl)benzene-1,4-diol (R09737, EC 2.1.1.201). Catalysed by demethylmenaquinone methyltransferase / 2-methoxy-6-polyprenyl-1,4-benzoquinol methylase: menG.
D-Fructose 6-phosphate => D-Mannose 6-phosphate. D-Mannose 6-phosphate <=> D-Fructose 6-phosphate (R00772, EC 5.3.1.8). Catalysed by mannose-6-phosphate isomerase: Pdca_56350.
D-Mannose 1-phosphate => GDP-mannose. GTP + D-Mannose 1-phosphate <=> Diphosphate + GDP-mannose (R00885, EC 2.7.7.13). Catalysed by mannose-1-phosphate guanylyltransferase: Pdca_56470.
7,8-Dihydroneopterin => 6-(Hydroxymethyl)-7,8-dihydropterin. 7,8-Dihydroneopterin <=> Glycolaldehyde + 6-(Hydroxymethyl)-7,8-dihydropterin (R03504, EC 4.1.2.25). Catalysed by 7,8-dihydroneopterin aldolase/epimerase/oxygenase: Pdca_63790.
6-(Hydroxymethyl)-7,8-dihydropterin => Dihydropteroate. 6-(Hydroxymethyl)-7,8-dihydropterin + 4-Aminobenzoate <=> Dihydropteroate + H2O (R03066, EC 2.5.1.15). Catalysed by dihydropteroate synthase: folP_2 (Pdca_63800).
6-Hydroxymethyl-7,8-dihydropterin diphosphate => Dihydropteroate. 6-Hydroxymethyl-7,8-dihydropterin diphosphate + 4-Aminobenzoate <=> Diphosphate + Dihydropteroate (R03067, EC 2.5.1.15). Catalysed by dihydropteroate synthase: folP_2.
Dihydropteroate => Dihydrofolate. ATP + Dihydropteroate + L-Glutamate <=> ADP + Orthophosphate + Dihydrofolate (R02237, EC 6.3.2.12, 6.3.2.17). Catalysed by dihydrofolate synthase / folylpolyglutamate synthase: Pdca_23770, Pdca_48430.
D-Glucose 1-phosphate => UDP-glucose. UTP + D-Glucose 1-phosphate <=> Diphosphate + UDP-glucose (R00289, EC 2.7.7.9). Catalysed by UTP--glucose-1-phosphate uridylyltransferase: galU (Pdca_09110).
UDP-glucose => UDP-glucuronate. UDP-glucose + H2O + 2 NAD+ <=> UDP-glucuronate + 2 NADH + 2 H+ (R00286, EC 1.1.1.22). Catalysed by UDPglucose 6-dehydrogenase: Pdca_52860.
L-Gulonate => L-Gulono-1,4-lactone. L-Gulono-1,4-lactone + H2O <=> L-Gulonate (R02933, EC 3.1.1.17). Catalysed by gluconolactonase: Pdca_08260.
2-Oxo-3-hydroxy-4-phosphobutanoate <=> O-Phospho-4-hydroxy-L-threonine. O-Phospho-4-hydroxy-L-threonine + 2-Oxoglutarate <=> 2-Oxo-3-hydroxy-4-phosphobutanoate + L-Glutamate (R05085, EC 2.6.1.52). Catalysed by phosphoserine aminotransferase: serC (Pdca_07310).
Pyridoxine phosphate => Pyridoxal phosphate. Pyridoxine phosphate + Oxygen <=> Hydrogen peroxide + Pyridoxal phosphate (R00278, EC 1.4.3.5). Catalysed by pyridoxamine 5'-phosphate oxidase: pdxH (Pdca_07360).
(2S)-2-Phospholactate => (2S)-Lactyl-2-diphospho-5'-guanosine. (2S)-2-Phospholactate + GTP <=> (2S)-Lactyl-2-diphospho-5'-guanosine + Diphosphate (R09397, EC 2.7.7.68). Catalysed by 2-phospho-L-lactate/phosphoenolpyruvate guanylyltransferase: cofC (Pdca_53300).
(2S)-Lactyl-2-diphospho-5'-guanosine + 7,8-Didemethyl-8-hydroxy-5-deazariboflavin => Coenzyme F420-0. 7,8-Didemethyl-8-hydroxy-5-deazariboflavin + (2S)-Lactyl-2-diphospho-5'-guanosine <=> Coenzyme F420-0 + GMP (R09398, EC 2.7.8.28). Catalysed by LPPG:FO 2-phospho-L-lactate transferase: cofD (Pdca_56450).
Phosphoenolpyruvate => (2R)-O-Phospho-3-sulfolactate. (2R)-O-Phospho-3-sulfolactate <=> Sulfite + Phosphoenolpyruvate (R07476, EC 4.4.1.19). Catalysed by phosphosulfolactate synthase: Pdca_54820.
(2R)-O-Phospho-3-sulfolactate => (2R)-3-Sulfolactate. (2R)-O-Phospho-3-sulfolactate + H2O <=> (2R)-3-Sulfolactate + Orthophosphate (R05789, EC 3.1.3.71). Catalysed by 2-phosphosulfolactate phosphatase: Pdca_34460.
3-Aminopropanal => beta-Alanine. 3-Aminopropanal + NAD+ + H2O <=> beta-Alanine + NADH + H+ (R00904, EC 1.2.1.3). Catalysed by aldehyde dehydrogenase (NAD+): Pdca_05910, Pdca_20790, Pdca_29420, Pdca_37900, Pdca_38390, Pdca_39800, Pdca_47800, Pdca_50910, Pdca_50970, Pdca_52740.
8-Amino-7-(carboxyamino)nonanoate => Dethiobiotin. 8-Amino-7-(carboxyamino)nonanoate + ATP <=> Dethiobiotin + ADP + Orthophosphate (R12934, EC 6.3.3.3). Catalysed by dethiobiotin synthetase: Pdca_24070, bioD.
L-Glutamate => gamma-L-Glutamyl-L-cysteine. ATP + L-Glutamate + L-Cysteine <=> ADP + Orthophosphate + gamma-L-Glutamyl-L-cysteine (R00894, EC 6.3.2.2). Catalysed by glutamate---cysteine ligase: Pdca_32220.
D-Ribose 5-phosphate + D-Glyceraldehyde 3-phosphate + L-Glutamine => Pyridoxal phosphate. D-Ribose 5-phosphate + D-Glyceraldehyde 3-phosphate + L-Glutamine <=> Pyridoxal phosphate + L-Glutamate + 3 H2O + Orthophosphate (R10089, EC 4.3.3.6). Catalysed by pyridoxal 5'-phosphate synthase pdxS subunit: pdxS (Pdca_30610); pyridoxal 5'-phosphate synthase pdxT subunit: pdxT (Pdca_30740).
7,8-Dihydroneopterin 3'-triphosphate => 7,8-Dihydroneopterin. 7,8-Dihydroneopterin 3'-triphosphate + 3 H2O <=> 7,8-Dihydroneopterin + 3 Orthophosphate (R04620, EC 3.1.3.1). Catalysed by alkaline phosphatase D: phoD_1 (Pdca_26850), phoD_2 (Pdca_48490).
Chorismate => 4-Amino-4-deoxychorismate. Chorismate + L-Glutamine <=> 4-Amino-4-deoxychorismate + L-Glutamate (R01716, EC 2.6.1.85). Catalysed by para-aminobenzoate synthetase component II: pabA (Pdca_00610); para-aminobenzoate synthetase / 4-amino-4-deoxychorismate lyase: Pdca_64710.
4-Amino-4-deoxychorismate => 4-Aminobenzoate. 4-Amino-4-deoxychorismate <=> 4-Aminobenzoate + Pyruvate (R05553, EC 4.1.3.38). Catalysed by para-aminobenzoate synthetase / 4-amino-4-deoxychorismate lyase: Pdca_64710.
Phylloquinone => Phylloquinol. Phylloquinone + NADH + H+ <=> Phylloquinol + NAD+ (R03816, EC 1.6.5.2). Catalysed by NAD(P)H dehydrogenase (quinone): Pdca_38110; NAD(P)H dehydrogenase (quinone): wrbA_1 (Pdca_63450), wrbA_2 (Pdca_66730).
Heme => Heme O. Heme + H2O + trans,trans-Farnesyl diphosphate <=> Heme O + Diphosphate (R07411, EC 2.5.1.141). Catalysed by heme o synthase: cyoE (Pdca_31920).
Heme O => Heme A. Heme O + H2O + 2 Acceptor <=> Heme A + 2 Reduced acceptor (R07412, EC 1.17.99.9). Catalysed by heme a synthase: Pdca_32010.
GTP => 7,8-Dihydroneopterin 3'-triphosphate. GTP + H2O <=> 7,8-Dihydroneopterin 3'-triphosphate + Formate (R00424, EC 3.5.4.16). Catalysed by GTP cyclohydrolase IA: folE (Pdca_63810).
7,8-Dihydroneopterin 3'-triphosphate => 6-Pyruvoyltetrahydropterin. 7,8-Dihydroneopterin 3'-triphosphate <=> 6-Pyruvoyltetrahydropterin + Triphosphate (R04286, EC 4.2.3.12). Catalysed by 6-pyruvoyltetrahydropterin/6-carboxytetrahydropterin synthase: Pdca_15740.
4-Methyl-5-(2-phosphooxyethyl)thiazole + 4-Amino-5-hydroxymethyl-2-methylpyrimidine diphosphate => Thiamin monophosphate. 4-Amino-5-hydroxymethyl-2-methylpyrimidine diphosphate + 4-Methyl-5-(2-phosphooxyethyl)thiazole <=> Diphosphate + Thiamin monophosphate (R03223, EC 2.5.1.3). Catalysed by thiamine-phosphate pyrophosphorylase: thiE.
Menaquinone => Menaquinol. Menaquinone + H+ + NADH <=> Menaquinol + NAD+ (R02964, EC 1.6.5.2). Catalysed by NAD(P)H dehydrogenase (quinone): Pdca_38110; NAD(P)H dehydrogenase (quinone): wrbA_1, wrbA_2.
NAD+ => NADP+. ATP + NAD+ <=> ADP + NADP+ (R00104, EC 2.7.1.23). Catalysed by NAD+ kinase: nadK2 (Pdca_40670).
Tetrahydrofolate <=> THF-L-glutamate. ATP + Tetrahydrofolate + L-Glutamate <=> ADP + Orthophosphate + THF-L-glutamate (R00942, EC 6.3.2.17). Catalysed by dihydrofolate synthase / folylpolyglutamate synthase: Pdca_23770, Pdca_48430.
Thiamine => 5-(2-Hydroxyethyl)-4-methylthiazole + 4-Amino-5-hydroxymethyl-2-methylpyrimidine. Thiamine + H2O <=> 4-Amino-5-hydroxymethyl-2-methylpyrimidine + 5-(2-Hydroxyethyl)-4-methylthiazole + H+ (R02133, EC 3.5.99.2). Catalysed by thiaminase (transcriptional activator TenA): Pdca_59050, Pdca_60830.
4-Amino-5-hydroxymethyl-2-methylpyrimidine => 4-Amino-2-methyl-5-(phosphooxymethyl)pyrimidine. ATP + 4-Amino-5-hydroxymethyl-2-methylpyrimidine <=> ADP + 4-Amino-2-methyl-5-(phosphooxymethyl)pyrimidine (R03471, EC 2.7.1.49). Catalysed by hydroxymethylpyrimidine/phosphomethylpyrimidine kinase: thiD.
Enzyme N6-(dihydrolipoyl)lysine <=> Enzyme N6-(lipoyl)lysine. Enzyme N6-(dihydrolipoyl)lysine + NAD+ <=> Enzyme N6-(lipoyl)lysine + NADH + H+ (R07618, EC 1.8.1.4). Catalysed by dihydrolipoyl dehydrogenase: pdhD_1 (Pdca_24610), lpdA (Pdca_33500).
L-Methionine => S-Adenosyl-L-methionine. Orthophosphate + Diphosphate + S-Adenosyl-L-methionine <=> ATP + L-Methionine + H2O (R00177, EC 2.5.1.6). Catalysed by S-adenosylmethionine synthetase: metK_1 (Pdca_31550), metK_2 (Pdca_65150).
Nicotinamide => Nicotinate. Nicotinamide + H2O <=> Nicotinate + Ammonia (R01268, EC 3.5.1.19). Catalysed by nicotinamidase/pyrazinamidase: pncA (Pdca_14280).
Nicotinate => Nicotinate D-ribonucleotide. Nicotinate D-ribonucleotide + Diphosphate + ADP + Orthophosphate <=> Nicotinate + 5-Phospho-alpha-D-ribose 1-diphosphate + ATP + H2O + H+ (R01724, EC 6.3.4.21). Catalysed by nicotinate phosphoribosyltransferase: pncB (Pdca_14290).
Cob(I)alamin => Cobamide coenzyme. ATP + Cob(I)alamin <=> Triphosphate + Cobamide coenzyme (R01492, EC 2.5.1.17). Catalysed by cob(I)alamin adenosyltransferase: Pdca_55010; cob(I)alamin adenosyltransferase: cobO.
3-(4-Hydroxyphenyl)pyruvate => Homogentisate. 3-(4-Hydroxyphenyl)pyruvate + Oxygen <=> Homogentisate + CO2 (R02521, EC 1.13.11.27). Catalysed by 4-hydroxyphenylpyruvate dioxygenase: Pdca_63030.
L-Cysteine => [Enzyme]-S-sulfanylcysteine. [Enzyme]-cysteine + L-Cysteine <=> [Enzyme]-S-sulfanylcysteine + L-Alanine (R07460, EC 2.8.1.7). Catalysed by cysteine desulfurase: iscS (Pdca_53740).
THF-polyglutamate <=> THF-polyglutamate. ATP + THF-polyglutamate(n) + L-Glutamate <=> ADP + Orthophosphate + THF-polyglutamate(n+1) (R04241, EC 6.3.2.17). Catalysed by dihydrofolate synthase / folylpolyglutamate synthase: Pdca_23770, Pdca_48430.

## Other genes on the map
folK (Pdca_63780): 2-amino-4-hydroxy-6-hydroxymethyldihydropteridine diphosphokinase [K00950; EC 2.7.6.3]

## Modules complete in this genome
Adenine ribonucleotide biosynthesis, IMP => ADP,ATP (M00049)
Pyrimidine ribonucleotide biosynthesis, UMP => UDP/UTP,CDP/CTP (M00052)
NAD biosynthesis, aspartate => quinolinate => NAD (M00115)
Pantothenate biosynthesis, valine/L-aspartate => pantothenate (M00119)
Coenzyme A biosynthesis, pantothenate => CoA (M00120)
Biotin biosynthesis, pimeloyl-ACP/CoA => biotin (M00123)
Siroheme biosynthesis, glutamyl-tRNA => siroheme (M00846)
Lipoic acid biosynthesis, plants and bacteria, octanoyl-ACP => dihydrolipoyl-E2/H (M00881)
Heme biosynthesis, bacteria, glutamyl-tRNA => coproporphyrin III => heme (M00926)
Pyridoxal phosphate biosynthesis, R5P + glyceraldehyde-3P + glutamine => pyridoxal-P (M00916)
